Cardiolipin Biosynthesis CL(a-13:0/i-16:0/i-19:0/i-20:0) (SMP0046792, PW047698)

Organism: Homo sapiens
Category: Disease

Description
Cardiolipin (CL) is an important component of the inner mitochondrial membrane where it constitutes about 20% of the total lipid composition. It is essential for the optimal function of numerous enzymes that are involved in mitochondrial energy metabolism. (Wikipedia) Cardiolipin biosynthesis occurs mainly in the mitochondria, but there also exists an alternative synthesis route for CDP-diacylglycerol that takes place in the endoplasmic reticulum. This second route may supplement this pathway. All membrane-localized enzymes are coloured dark green in the image. First, dihydroxyacetone phosphate (or glycerone phosphate) from glycolysis is used by the cytosolic enzyme glycerol-3-phosphate dehydrogenase [NAD(+)] to synthesize sn-glycerol 3-phosphate. Second, the mitochondrial outer membrane enzyme glycerol-3-phosphate acyltransferase esterifies an acyl-group to the sn-1 position of sn-glycerol 3-phosphate to form 1-acyl-sn-glycerol 3-phosphate (lysophosphatidic acid or LPA). Third, the enzyme 1-acyl-sn-glycerol-3-phosphate acyltransferase converts LPA into phosphatidic acid (PA or 1,2-diacyl-sn-glycerol 3-phosphate) by esterifying an acyl-group to the sn-2 position of the glycerol backbone. PA is then transferred to the inner mitochondrial membrane to continue cardiolipin synthesis. Fourth, magnesium-dependent phosphatidate cytidylyltransferase catalyzes the conversion of PA into CDP-diacylglycerol. Fifth, CDP-diacylglycerol--glycerol-3-phosphate 3-phosphatidyltransferase synthesizes phosphatidylglycerophosphate (PGP). Sixth, phosphatidylglycerophosphatase and protein-tyrosine phosphatase dephosphorylates PGP to form phosphatidylglycerol (PG). Last, cardiolipin synthase catalyzes the synthesis of cardiolipin by transferring a phosphatidyl group from a second CDP-diacylglycerol to PG. It requires a divalent metal cation cofactor. Newly synthesized cardiolipins undergo remodeling, a process carried out by the enzyme tafazzin. A mutated tafazzin gene disrupts this post-synthetic remodeling and causes Barth syndrome (BTHS), an X-linked human disease (PMID: 16973164). BTHS patients seem to lack acyl specificity and consequently, many potential cardiolipin species can exist (PMID: 16226238).

Reactions and transport
1. NADH + Dihydroxyacetone phosphate + Hydrogen Ion => NAD + Glycerol 3-phosphate; catalyst: Glycerol-3-phosphate dehydrogenase [NAD(+)], cytoplasmic (GPD1)
2. Anteisotridecanoyl-CoA + Glycerol 3-phosphate => Coenzyme A + LPA(a-13:0/0:0); catalyst: Glycerol-3-phosphate acyltransferase 1, mitochondrial (GPAM)
3. Isohexadecanoyl-CoA + LPA(a-13:0/0:0) => Coenzyme A + PA(a-13:0/i-16:0); catalyst: 1-acyl-sn-glycerol-3-phosphate acyltransferase epsilon (AGPAT5)
4. Cytidine triphosphate + PA(a-13:0/i-16:0) => CDP-DG(a-13:0/i-16:0) + Pyrophosphate; catalyst: Phosphatidate cytidylyltransferase 2 (CDS2); EC 2.7.7.41
5. CDP-DG(a-13:0/i-16:0) + Glycerol 3-phosphate => Cytidine monophosphate + PGP(a-13:0/i-16:0); catalyst: CDP-diacylglycerol--glycerol-3-phosphate 3-phosphatidyltransferase, mitochondrial (PGS1); EC 2.7.8.5
6. Water + PGP(a-13:0/i-16:0) => Phosphate + PG(a-13:0/i-16:0); catalyst: Phosphatidylglycerophosphatase and protein-tyrosine phosphatase 1 (PTPMT1)
7. CDP-DG(i-19:0/i-20:0) + PG(a-13:0/i-16:0) => Cytidine monophosphate + CL(a-13:0/i-16:0/i-19:0/i-20:0); catalyst: Cardiolipin synthase (CRLS1)

Linked pathways
Glycolysis via Dihydroxyacetone phosphate

Proteins
Phosphatidate cytidylyltransferase 2 (CDS2, O95674); Cardiolipin synthase (CRLS1, Q9UJA2); CDP-diacylglycerol--glycerol-3-phosphate 3-phosphatidyltransferase, mitochondrial (PGS1, Q32NB8); Glycerol-3-phosphate acyltransferase 1, mitochondrial (GPAM, Q9HCL2); Glycerol-3-phosphate dehydrogenase [NAD(+)], cytoplasmic (GPD1, P21695); Phosphatidylglycerophosphatase and protein-tyrosine phosphatase 1 (PTPMT1, Q8WUK0); 1-acyl-sn-glycerol-3-phosphate acyltransferase epsilon (AGPAT5, Q9NUQ2)

Metabolites
Anteisotridecanoyl-CoA; CDP-DG(a-13:0/i-16:0); CDP-DG(i-19:0/i-20:0); CL(a-13:0/i-16:0/i-19:0/i-20:0); Coenzyme A; Cytidine monophosphate; Cytidine triphosphate; Dihydroxyacetone phosphate; Glycerol 3-phosphate; Hydrogen Ion; Isohexadecanoyl-CoA; LPA(a-13:0/0:0); NAD; NADH; PA(a-13:0/i-16:0); PG(a-13:0/i-16:0); PGP(a-13:0/i-16:0); Phosphate; Pyrophosphate; Water

References
PMID 16678169, PMID 21173190, PMID 22409430, PMID 18238778, PMID 16460752, PMID 24549054, PMID 7772607, PMID 14702039, PMID 17974005